One subsystem of SRR9274971.asm1 (Gibbons-Lab/2021_microbiome_course_data), a genome-scale metabolic model of an organism or community that the file does not name: 9 reactions and 29 genes.
The model file names no subsystems; reactions are grouped by the subsystem or pathway that their identifiers have in BiGG, VMH, KEGG or MetaCyc, so a group may be only a fragment of its pathway.

- L-Glutamine + H2O => L-Glutamate + Ammonium in the periplasm. Glutaminase (EC 1.4.1.13, 1.4.7.1, 3.5.1.2, 3.5.1.38, 4.3.3.6, 6.3.4.2, 6.3.5.2, 6.3.5.4, 6.3.5.5), encoded by k141_529_13 or k141_878_10. Rhea 15889, 15890; KEGG R00256; MetaNetX MNXR100030.
- N-Acetyl-D-glucosamine 1-phosphate + H+ + UTP <=> Diphosphate + UDP-N-acetyl-D-galactosamine in the cytosol. UDP N acetylglucosamine diphosphorylase (EC 2.7.7.23), encoded by k141_675_17. MetaNetX MNXR105047.
- ATP + L-Glutamate + Ammonium => ADP + L-Glutamine + H+ + Phosphate in the cytosol. Glutamine synthetase (EC 6.3.1.2), encoded by k141_635_21 or k141_6_257 or k141_6_57 or k141_940_2. Rhea 16169, 16170; KEGG R00253; MetaNetX MNXR100024.
- L-Glutamine + H2O => L-Glutamate + Ammonium in the cytosol. Glutaminase (EC 1.4.1.13, 1.4.7.1, 3.5.1.2, 3.5.1.38, 4.3.3.6, 6.3.4.2, 6.3.5.2, 6.3.5.4, 6.3.5.5), encoded by k141_1029_1 or k141_1068_99 or k141_277_17 or k141_413_3 or k141_680_131 or k141_6_204 or k141_878_10 or k141_917_7 or (k141_912_13 and k141_912_14). Rhea 15889, 15890; KEGG R00256; MetaNetX MNXR100030.
- L-Glutamate + H+ => 4-Aminobutanoate + CO2 in the cytosol. Glutamate Decarboxylase (EC 4.1.1.15), encoded by k141_443_24 or k141_589_3 or k141_633_1. Rhea 17785, 17786; KEGG R00261; MetaNetX MNXR95942.
- L-Glutamate + H2O + NAD+ <=> 2-Oxoglutarate + H+ + NADH + Ammonium in the cytosol. Glutamate dehydrogenase  NAD (EC 1.4.1.2, 1.4.1.3, 1.4.1.4), encoded by k141_1010_5 or k141_304_29. Rhea 15133, 15134; KEGG R00243; MetaNetX MNXR100085.
- L-Glutamate + H2O + NADP+ <=> 2-Oxoglutarate + H+ + NADPH + Ammonium in the cytosol. Glutamate dehydrogenase (NADP) (EC 1.4.1.13, 1.4.1.3, 1.4.1.4), encoded by k141_260_1 or k141_304_29 or k141_304_593 or (k141_917_7 and k141_917_8). Rhea 11612, 11613; KEGG R00248; MetaNetX MNXR100086.
- 2-Oxoglutarate + L-Glutamine + H+ + NADH => 2 L-Glutamate + NAD+ in the cytosol. Glutamate synthase  NADH2 (EC 1.4.1.14), encoded by k141_458_23 or k141_680_65 or k141_917_7 or (k141_680_64 and k141_680_65) or (k141_743_2 and k141_814_10 and k141_917_8). Rhea 13753, 13754; KEGG R00093; MetaNetX MNXR100289.
- 2-Oxoglutarate + L-Glutamine + H+ + NADPH => 2 L-Glutamate + NADP+ in the cytosol. Glutamate synthase (NADPH) (EC 1.4.1.13), encoded by k141_458_23 or k141_680_65 or k141_917_7 or (k141_680_64 and k141_680_65) or (k141_917_7 and k141_917_8). Rhea 15501, 15502; KEGG R00114; MetaNetX MNXR100291.

Subsystem: Glutamate metabolism